Path2Models BMID000000141182: Selenocompound metabolism
Organism: Sphaerochaeta pleomorpha (strain ATCC BAA-1885 / DSM 22778 / Grapes)
7 reactions and 8 genes.
The model assigns no subsystems; reactions are grouped by the KEGG pathway of their KEGG reaction, so a group may be only a fragment of its pathway. Arrows are two-way because the pipeline did not curate directions.

1. Hydrogen selenide:NADP+ oxidoreductase (MNXR15372_i), EC 1.8.1.2, 1.8.1.9
   2 H(+) + 3 H2O + 3 NADP(+) + hydrogen selenide <=> 5 H(+) + selenous acid + 3 NADPH  (intracellular)
   Genes: SpiGrapes_3070
   KEGG R03596

2. selenite:reduced acceptor oxidoreductase (MNXR57135_i), EC 1.97.1.9
   selenic acid + AH2 <=> selenous acid + H2O + an oxidized electron acceptor  (intracellular)
   Genes: SpiGrapes_3150 or SpiGrapes_3157 or SpiGrapes_3158
   KEGG R07229

3. ATP:selenide, water phosphotransferase (MNXR4805_i), EC 2.7.9.3
   H2O + ATP + hydrogen selenide <=> H(+) + selenophosphate + AMP + phosphate  (intracellular)
   Genes: SpiGrapes_0088
   KEGG R03595

4. Selenomethionine:tRNAMet ligase (AMP-forming) (MNXR59708_i), EC 6.1.1.10
   diphosphate(3-) + AMP + Sem-tRNA(Met) <=> L-selenomethionine + ATP + tRNA(Met)  (intracellular)
   Genes: SpiGrapes_0659
   KEGG R04773

5. 5-methyltetrahydropteroyltri-L-glutamate:L-selenohomocysteine Se-methyltransferase (MNXR61122_i), EC 2.1.1.13, 2.1.1.14
   5 H(+) + L-selenomethionine + tetrahydropteroyltri-L-glutamate(4-) <=> 5 H(+) + selenohomocysteine + 5-methyltetrahydropteroyltri-L-glutamate(4-)  (intracellular)
   Genes: SpiGrapes_1886
   KEGG R09365

6. Selenocystathionine L-homocysteine-lyase (deaminating) (MNXR15847_i), EC 4.4.1.8
   2 H(+) + NH4(+) + pyruvate + selenohomocysteine <=> 2 H(+) + L-selenocystathionine + H2O  (intracellular)
   Genes: SpiGrapes_2604
   KEGG R04941

7. methaneselenol:NADP+ oxidoreductase (MNXR61128_i), EC 1.8.1.9
   2 H2O + 2 NADP(+) + methylselenol <=> 2 H(+) + Methylselenic acid + 2 NADPH  (intracellular)
   Genes: SpiGrapes_3070
   KEGG R09372